One subsystem of AGORA2 Streptococcus mutans M230, a genome-scale metabolic model of Streptococcus mutans M230, version 2.01: 5 reactions and 11 genes.

- 3,4-Dihydroxymandelaldehyde + proton + Nicotinamide adenine dinucleotide - reduced <=> 3,4-Dihydroxyphenylethyleneglycol + Nicotinamide adenine dinucleotide in the cytosol. 3, 4-Dihydroxyphenylethyleneglycol:NAD+ Oxidoreductase (EC 1.1.1.1), encoded by SMU108_RS05310 or SMU108_RS07675.
- Nicotinamide adenine dinucleotide + Prephenate => 3-(4-hydroxyphenyl)pyruvate + Carbon dioxide + Nicotinamide adenine dinucleotide - reduced in the cytosol. prephenate dehydrogenase (EC 1.3.1.12), encoded by 857100.3.344_15.peg.
- 2-Oxoglutarate + L-tyrosine <=> 3-(4-hydroxyphenyl)pyruvate + L-glutamate in the cytosol. Tyrosine Transaminase (EC 2.6.1.1, 2.6.1.5, 2.6.1.57, 2.6.1.9), encoded by 857100.3.1509_21.peg or 857100.3.1603_20.peg or 857100.3.1663_18.peg or 857100.3.1759_21.peg or 857100.3.947_21.peg.
- Nicotinamide adenine dinucleotide phosphate + Prephenate => 3-(4-hydroxyphenyl)pyruvate + Carbon dioxide + Nicotinamide adenine dinucleotide phosphate - reduced in the cytosol. PrephenateNADP+ oxidoreductase(decarboxylating) (EC 1.3.1.13), encoded by WP_002269321.1 or SMU108_RS07520.
- ATP + proton + Protein tyrosine <=> Protein Tyrosine Phosphate + ADP in the cytosol. ATP:[protein]-L-tyrosine O-phosphotransferase (receptor-type), encoded by WP_002268550.1.

Genes: SMU108_RS05310, SMU108_RS07675, 857100.3.344_15.peg, WP_002269321.1, SMU108_RS07520, WP_002268550.1, 857100.3.1509_21.peg, 857100.3.1603_20.peg, 857100.3.1663_18.peg, 857100.3.1759_21.peg, 857100.3.947_21.peg

Subsystem: Tyrosine metabolism